One subsystem of AGORA2 Lactobacillus kunkeei EFB6, a genome-scale metabolic model of Lactobacillus kunkeei EFB6, version 2.01: 14 reactions and 11 genes.
Reactions are grouped by the subsystem they have in other AGORA2 strains.

reaction | equation | compartment | EC | gene rule | PMID
beta-D-Glucose-6-phosphateNADP+ 1-oxoreductase | beta-D-glucose 6-phosphate + NADP+ ⇌ 6-phospho-D-glucono-1,5-lactone + H+ + NADPH | cytoplasm | 1.1.1.49 | LAKU_RS03920 | -
Glucose 6-Phosphate Dehydrogenase | D-Glucose 6-phosphate + NADP+ ⇌ 6-phospho-D-glucono-1,5-lactone + H+ + NADPH | cytoplasm | 1.1.1.363, 1.1.1.49 | LAKU_RS03920 | -
6-Phosphogluconolactonase | 6-phospho-D-glucono-1,5-lactone + H2O → 6-Phospho-D-gluconate + H+ | cytoplasm | 3.1.1.31 | LAKU_RS06310 | -
Phosphogluconate Dehydrogenase | 6-Phospho-D-gluconate + NADP+ → CO2 + NADPH + D-ribulose 5-phosphate(2-) | cytoplasm | 1.1.1.351, 1.1.1.44 | LAKU_RS03915 | -
Ribulose 5-Phosphate 3-Epimerase | D-ribulose 5-phosphate(2-) ⇌ D-xylulose 5-phosphate(2-) | cytoplasm | 5.1.3.1 | LAKU_RS00120 | -
D-Xylulose 5-phosphate D-glyceraldehyde-3-phosphate-lyase | phosphate + D-xylulose 5-phosphate(2-) → Acetyl phosphate + Glyceraldehyde 3-phosphate + H2O | cytoplasm | 4.1.2.22 | LAKU_RS02000 | -
Ribose-5-Phosphate Isomerase | alpha-D-Ribose 5-phosphate ⇌ D-ribulose 5-phosphate(2-) | cytoplasm | 5.3.1.6 | LAKU_RS04650 | -
phosphogluconate dehydrogenase, NAD-dependent | 6-Phospho-D-gluconate + NAD+ → CO2 + NADH + D-ribulose 5-phosphate(2-) | cytoplasm | - | LAKU_RS03915 | -
gluconokinase | ATP + D-gluconate → 6-Phospho-D-gluconate + ADP + H+ | cytoplasm | 2.7.1.12 | LAKU_RS05190 | -
beta-D-Glucose:NAD+ 1-oxoreductase | beta D-glucose + NAD+ ⇌ Gluconolactone + H+ + NADH | cytoplasm | 1.1.1.47 | LAKU_RS06615 | -
beta-D-Glucose:NADP+ 1-oxoreductase | beta D-glucose + NADP+ ⇌ Gluconolactone + H+ + NADPH | cytoplasm | 1.1.1.47 | LAKU_RS06615 | -
Phosphopentomutase | alpha-D-Ribose 1-phosphate ⇌ alpha-D-Ribose 5-phosphate | cytoplasm | 5.4.2.-, 5.4.2.2, 5.4.2.7 | LAKU_RS05765 | -
Phosphoribosylpyrophosphate Synthetase | ATP + alpha-D-Ribose 5-phosphate ⇌ AMP + H+ + 5-Phospho-alpha-D-ribose 1-diphosphate | cytoplasm | 2.7.6.1 | LAKU_RS03100 or LAKU_RS03490 | -
2-Deoxy-D-Ribose 1-Phosphate 1, 5-Phosphomutase Ec:5.4.2.7 | 2-Deoxy-D-ribose 1-phosphate ⇌ 2-deoxy-D-ribose 5-phosphate(2-) | cytoplasm | 5.4.2.7 | LAKU_RS05765 | -

Genes: LAKU_RS03920, LAKU_RS03915, LAKU_RS05190, LAKU_RS06615, LAKU_RS06310, LAKU_RS05765, LAKU_RS03100, LAKU_RS03490, LAKU_RS00120, LAKU_RS04650, LAKU_RS02000

Subsystem: Pentose phosphate pathway